blankName (saracardoso/Metabolic_Models): Nicotinate and nicotinamide metabolism
Organism: Homo sapiens
32 reactions and 48 genes.

reaction | equation | compartment | EC | gene rule | PMID
MAR00712 | isocitrate + NADP+ → AKG + CO2 + NADPH | peroxisome | 1.1.1.42 | IDH1 or IDH2 | 15173171, 10521434
MAR03992 | 2 ferricytochrome B5 + NADH → 2 ferrocytochrome B5 + H+ + NAD+ | cytosol | 1.6.2.2 | CYB5R4 or CYB5R3 or CYB5R1 or CYB5R2 or CYB5R5 | 2500149, 6841358, 7294831, 8143727 Closed in the default model.
MAR04228 | 3-hydroxyanthranilate + O2 → 2-amino-3-carboxymuconate semialdehyde + H+ | cytosol | 1.13.11.6 | HAAO | 12007609
MAR04263 | H2O + NAD+ → AMP + 2 H+ + nicotinamide D-ribonucleotide | cytosol | 3.6.1.22 | NUDT12 | - Closed in the default model.
MAR04259 | H2O + nicotinamide D-ribonucleotide → H+ + NH3 + nicotinate ribonucleotide | cytosol | 3.5.1.42 | - | 7021549 Closed in the default model.
MAR04252 | H2O + nicotinate ribonucleotide → nicotinate D-ribonucleoside + Pi | cytosol | 3.1.3.5 | ACP3 or NT5C2 or NT5C1A or NT5C3A or NT5C or NT5E or NT5C3B or RBAK or NT5C1B or NT5M or NT5C1B-RDH14 | 11690631, 17405878, 6284244, 7999131
MAR04253 | ATP + nicotinate D-ribonucleoside → ADP + H+ + nicotinate ribonucleotide | cytosol | - | NMRK2 or NMRK1 | - Closed in the default model.
MAR04254 | H+ + nicotinate + PRPP ⇌ nicotinate ribonucleotide + PPi | cytosol | 2.4.2.11 | NAPRT | 17604275
MAR04257 | ATP + H+ + nicotinate ribonucleotide ⇌ deamido-NAD + PPi | cytosol | 2.7.7.1, 2.7.7.18 | NMNAT2 or NMNAT3 or NMNAT1 | -
MAR04255 | deamido-NAD + H2O → AMP + 2 H+ + nicotinate ribonucleotide | cytosol | 3.6.1.22, 3.6.1.9 | NUDT12 or ENPP3 or ENPP1 | 11579996, 11946484 Closed in the default model.
MAR04260 | ATP + deamido-NAD + glutamine + H2O → AMP + glutamate + H+ + NAD+ + PPi | cytosol | 6.3.5.1 | NADSYN1 | 11947665, 12547821, 2107886
MAR04261 | ATP + deamido-NAD + NH3 → AMP + NAD+ + PPi | cytosol | 6.3.5.1 | NADSYN1 | -
MAR04662 | nicotinate D-ribonucleoside + Pi → H+ + nicotinate + ribose-1-phosphate | cytosol | 2.4.2.1 | PNP | 2301, 37803
MAR08791 | H+ + nicotinamide + ribose-1-phosphate ⇌ nicotinamide ribonucleoside + Pi | cytosol | 2.4.2.1 | PNP | -
MAR04265 | ATP + nicotinamide ribonucleoside → ADP + H+ + nicotinamide D-ribonucleotide | cytosol | 2.7.1.22 | NMRK2 or NMRK1 | -
MAR04262 | nicotinamide D-ribonucleotide + PPi ⇌ H+ + nicotinamide + PRPP | cytosol | 2.4.2.12 | NAMPT | 12555668, 1443581, 14612543, 4344987, 6176238
MAR07676 | nicotinamide + SAM → 1-methylnicotinamide + SAH | cytosol | 2.1.1.1 | NNMT | -
MAR04251 | 2 H+ + PRPP + quinolinate → CO2 + nicotinate ribonucleotide + PPi | cytosol | 2.4.2.19 | QPRT | 17868694
MAR04264 | H2O + nicotinamide D-ribonucleotide → nicotinamide ribonucleoside + Pi | cytosol | 3.1.3.5 | ACP3 or NT5C2 or NT5C1A or NT5C3A or NT5C or NT5E or NT5C3B or NT5C1B or NT5M or NT5C1B-RDH14 | - Closed in the default model.
MAR01542: Nicotinamide-Nucleotide Adenylyltransferase | ATP + H+ + nicotinamide D-ribonucleotide → NAD+ + PPi | cytosol | 2.7.4.6 | NMNAT2 or NMNAT3 | -
MAR04267 | ATP + H+ + nicotinamide D-ribonucleotide → NAD+ + PPi | mitochondria | 2.7.7.1 | NMNAT2 or NMNAT3 or NMNAT1 | - Closed in the default model.
MAR04269 | ATP + NAD+ → ADP + H+ + NADP+ | cytosol | 2.7.1.23 | NADK or NADK2 | 11594753
MAR04270 | H2O + NADP+ → NAD+ + Pi | cytosol | 3.1.3.2 | ACP3 or ACP5 or ACP4 or ACP1 or PXYLP1 or ACP6 or ACP7 | - Closed in the default model.
MAR04276 | ATP + H+ + nicotinate ribonucleotide ⇌ deamido-NAD + PPi | nucleus | 2.7.7.1 | NMNAT1 | -
MAR04278 | ATP + deamido-NAD + NH3 → AMP + NAD+ + PPi | nucleus | 6.3.5.1 | NADSYN1 | -
MAR07142 | H2O + NAD+ → ADP-ribose + H+ + nicotinamide | extracellular | 3.2.2.5 | CD38 or BST1 | -
MAR07143 | H2O + NAD+ → ADP-ribose + H+ + nicotinamide | cytosol | 3.2.2.5 | CD38 or BST1 | -
MAR07623 | [protein]-L-arginine + NAD+ → [protein]-omega-N-(ADP-D-ribosyl)-L-arginine + H+ + nicotinamide | cytosol | 2.4.2.31 | SIRT6 or ART4 or ART1 or ART3 or ART5 | -
MAR07625 | [protein]-L-arginine + H2O + NAD+ → [protein] + H+ + N(omega)-(ADP-D-ribosyl)-L-arginine + nicotinamide | cytosol | 2.4.2.31 | SIRT6 or ART4 or ART1 or ART3 or ART5 | -
MAR07627 | H2O + NADP+ → ADP-ribose-2-phosphate + H+ + nicotinamide | cytosol | 3.2.2.5 | CD38 or BST1 | -
MAR08788 | H2O + NADP+ → ADP-ribose-2-phosphate + H+ + nicotinamide | extracellular | 3.2.2.5 | CD38 or BST1 | -
MAR08790 | ATP + H+ + nicotinamide D-ribonucleotide → NAD+ + PPi | nucleus | 2.7.7.1 | NMNAT1 | -

Genes: IDH1, IDH2, CYB5R4, CYB5R3, CYB5R1, CYB5R2, CYB5R5, HAAO, QPRT, ACP3, NT5C2, NT5C1A, NT5C3A, NT5C, NT5E, NT5C3B, RBAK, NT5C1B, NT5M, NT5C1B-RDH14, NMRK2, NMRK1, NAPRT, NUDT12, ENPP3, ENPP1, NMNAT2, NMNAT3, NMNAT1, NADSYN1, NAMPT, NADK, NADK2, ACP5, ACP4, ACP1, PXYLP1, ACP6, ACP7, PNP, CD38, BST1, SIRT6, ART4, ART1, ART3, ART5, NNMT